Inositol phosphate metabolism in Acinetobacter baumannii Naval 2
Subsystem of AGORA2 Acinetobacter baumannii Naval 2, a genome-scale metabolic model of Acinetobacter baumannii Naval 2, version 2.01. It holds 3 reactions and 1 gene.

reaction | equation | compartment | EC | gene rule | PMID
MI1PP: Myo-Inositol 1-Phosphatase | H2O + 1D-myo-inositol 1-phosphate(2-) -> myo-inositol + phosphate | cytosol | 3.1.3.25 | ACINNAV2_RS07515 | -
MI3PP: Myo-Inositol 3-Phosphatase | H2O + 1D-myo-inositol 3-phosphate(2-) -> myo-inositol + phosphate | cytosol | 3.1.3.25 | ACINNAV2_RS07515 | -
MI4PP: Myo-Inositol 4-Phosphatase | H2O + 1D-myo-inositol 4-phosphate(2-) -> myo-inositol + phosphate | cytosol | 3.1.3.25 | ACINNAV2_RS07515 | -